A KEGG organism pathway
Organism: Acidianus hospitalis (Prokaryotes > Archaea > Thermoproteota > Acidianus)
Projected from a reference pathway through KEGG orthologs, so not all of it need apply to this organism.

Reaction sequence 1
1. Oxaloacetate + Acetyl-CoA => Citrate. Citrate + CoA <=> Acetyl-CoA + H2O + Oxaloacetate (R00351, EC 2.3.3.1, 2.3.3.5). Catalysed by citrate synthase: Ahos_0304, Ahos_2111.
2. Citrate => Isocitrate. Citrate <=> cis-Aconitate + H2O (R01325, EC 4.2.1.3). Catalysed by aconitate hydratase: Ahos_0930. Then: Isocitrate <=> cis-Aconitate + H2O (R01900, EC 4.2.1.3). Catalysed by aconitate hydratase: Ahos_0930. Alternatively: Citrate <=> Isocitrate (R01324, EC 4.2.1.3). Catalysed by aconitate hydratase: Ahos_0930.
3. Isocitrate => 2-Oxoglutarate. Isocitrate + NADP+ <=> Oxalosuccinate + NADPH + H+ (R01899, EC 1.1.1.42). Catalysed by isocitrate dehydrogenase: Ahos_2353. Then: Oxalosuccinate <=> 2-Oxoglutarate + CO2 (R00268, EC 1.1.1.42). Catalysed by isocitrate dehydrogenase: Ahos_2353. Alternatively: Isocitrate + NADP+ <=> 2-Oxoglutarate + CO2 + NADPH + H+ (R00267, EC 1.1.1.42). Catalysed by isocitrate dehydrogenase: Ahos_2353.

Reaction sequence 2
1. L-2-Aminoadipate => LysW-gamma-L-alpha-aminoadipate. L-2-Aminoadipate + alpha-Aminoadipate carrier protein LysW + ATP <=> LysW-gamma-L-alpha-aminoadipate + ADP + Orthophosphate (R09775, EC 6.3.2.43). Catalysed by [lysine-biosynthesis-protein LysW]---L-2-aminoadipate ligase: Ahos_0887.
2. LysW-gamma-L-alpha-aminoadipate => LysW-gamma-L-alpha-aminoadipyl 6-phosphate. LysW-gamma-L-alpha-aminoadipate + ATP <=> LysW-gamma-L-alpha-aminoadipyl 6-phosphate + ADP (R09776, EC 2.7.2.17). Catalysed by [amino group carrier protein]-L-2-aminoadipate/L-glutamate 6-kinase: Ahos_0884.
3. LysW-gamma-L-alpha-aminoadipyl 6-phosphate => LysW-gamma-L-alpha-aminoadipate 6-semialdehyde. LysW-gamma-L-alpha-aminoadipyl 6-phosphate + NADPH + H+ <=> LysW-gamma-L-alpha-aminoadipate 6-semialdehyde + NADP+ + Orthophosphate (R09777, EC 1.2.1.103). Catalysed by [amino group carrier protein]-6-phospho-L-2-aminoadipate/5-phospho-L-glutamate reductase: Ahos_0883.
4. LysW-gamma-L-alpha-aminoadipate 6-semialdehyde => LysW-gamma-L-lysine. LysW-gamma-L-alpha-aminoadipate 6-semialdehyde + L-Glutamate <=> LysW-gamma-L-lysine + 2-Oxoglutarate (R09778, EC 2.6.1.118). Catalysed by [amino-group carrier protein]-gamma-(L-lysyl/L-ornithyl)-L-glutamate aminotransferase: Ahos_0888.
5. LysW-gamma-L-lysine => L-Lysine. LysW-gamma-L-lysine + H2O <=> L-Lysine + alpha-Aminoadipate carrier protein LysW (R09779, EC 3.5.1.130). Catalysed by [amino group carrier protein]-lysine/ornithine hydrolase: Ahos_0889.

Reaction sequence 3
1. L-Glutamate => LysW-L-glutamate. L-Glutamate + alpha-Aminoadipate carrier protein LysW + ATP <=> LysW-L-glutamate + ADP + Orthophosphate (R10929, EC 6.3.2.60). Catalysed by glutamate---[amino group carrier protein] ligase: Ahos_1105.
2. LysW-L-glutamate => LysW-L-glutamyl 5-phosphate. LysW-L-glutamate + ATP <=> LysW-L-glutamyl 5-phosphate + ADP (R10930, EC 2.7.2.19). Catalysed by [amino group carrier protein]-L-2-aminoadipate/L-glutamate 6-kinase: Ahos_0884.
3. LysW-L-glutamyl 5-phosphate => LysW-L-glutamate 5-semialdehyde. LysW-L-glutamyl 5-phosphate + NADPH + H+ <=> LysW-L-glutamate 5-semialdehyde + NADP+ + Orthophosphate (R10931, EC 1.2.1.106). Catalysed by [amino group carrier protein]-6-phospho-L-2-aminoadipate/5-phospho-L-glutamate reductase: Ahos_0883.
4. LysW-L-glutamate 5-semialdehyde => LysW-L-ornithine. LysW-L-glutamate 5-semialdehyde + L-Glutamate <=> LysW-L-ornithine + 2-Oxoglutarate (R10932, EC 2.6.1.-). Catalysed by [amino-group carrier protein]-gamma-(L-lysyl/L-ornithyl)-L-glutamate aminotransferase: Ahos_0888.
5. LysW-L-ornithine => L-Ornithine. LysW-L-ornithine + H2O <=> L-Ornithine + alpha-Aminoadipate carrier protein LysW (R10933, EC 3.5.1.132). Catalysed by [amino group carrier protein]-lysine/ornithine hydrolase: Ahos_0889.

Reaction sequence 4
1. 3-Methyl-2-oxobutanoic acid + Acetyl-CoA => alpha-Isopropylmalate. alpha-Isopropylmalate + CoA <=> Acetyl-CoA + 3-Methyl-2-oxobutanoic acid + H2O (R01213, EC 2.3.3.13). Catalysed by 2-isopropylmalate synthase: Ahos_0477, Ahos_1431, Ahos_2201.
2. alpha-Isopropylmalate => (2R,3S)-3-Isopropylmalate. alpha-Isopropylmalate <=> 2-Isopropylmaleate + H2O (R03968, EC 4.2.1.33). Catalysed by 3-isopropylmalate/(R)-2-methylmalate dehydratase large subunit: Ahos_2077; 3-isopropylmalate/(R)-2-methylmalate dehydratase small subunit: Ahos_2078. Then: (2R,3S)-3-Isopropylmalate <=> 2-Isopropylmaleate + H2O (R04001, EC 4.2.1.33). Catalysed by 3-isopropylmalate/(R)-2-methylmalate dehydratase large subunit: Ahos_2077; 3-isopropylmalate/(R)-2-methylmalate dehydratase small subunit: Ahos_2078.
3. (2R,3S)-3-Isopropylmalate => 4-Methyl-2-oxopentanoate. (2R,3S)-3-Isopropylmalate + NAD+ <=> (2S)-2-Isopropyl-3-oxosuccinate + NADH + H+ (R04426, EC 1.1.1.85). Catalysed by 3-isopropylmalate dehydrogenase: Ahos_0841. Then: 4-Methyl-2-oxopentanoate + CO2 <=> (2S)-2-Isopropyl-3-oxosuccinate (R01652). Non-enzymatic.

Reaction sequence 5 (genes listed for only part of it)
1. Pyruvate => (S)-2-Acetolactate. (S)-2-Acetolactate + CO2 <=> 2 Pyruvate (R00226, EC 2.2.1.6). Catalysed by acetolactate synthase I/II/III large subunit: Ahos_1164, Ahos_1825.
2. (S)-2-Acetolactate <=> 3-Hydroxy-3-methyl-2-oxobutanoic acid (R05071, EC 1.1.1.86). Catalysed by ketol-acid reductoisomerase: Ahos_1166.
3. 3-Hydroxy-3-methyl-2-oxobutanoic acid => (R)-2,3-Dihydroxy-3-methylbutanoate. (R)-2,3-Dihydroxy-3-methylbutanoate + NADP+ <=> 3-Hydroxy-3-methyl-2-oxobutanoic acid + NADPH + H+ (R04440, EC 1.1.1.86). Catalysed by ketol-acid reductoisomerase: Ahos_1166.
- Alternative to steps 2-3: (S)-2-Acetolactate => (R)-2,3-Dihydroxy-3-methylbutanoate. (R)-2,3-Dihydroxy-3-methylbutanoate + NADP+ <=> (S)-2-Acetolactate + NADPH + H+ (R04439, EC 1.1.1.86). Catalysed by ketol-acid reductoisomerase: Ahos_1166.
4. (R)-2,3-Dihydroxy-3-methylbutanoate => 3-Methyl-2-oxobutanoic acid. (R)-2,3-Dihydroxy-3-methylbutanoate <=> 3-Methyl-2-oxobutanoic acid + H2O (R04441, EC 4.2.1.9). Catalysed by dihydroxy-acid dehydratase: Ahos_2347.
5. 3-Methyl-2-oxobutanoic acid <=> L-Valine. Reaction R01214. No gene is listed for this step.
6. New starting compound: 2-Oxobutanoate => (S)-2-Aceto-2-hydroxybutanoate. Pyruvate + 2-Oxobutanoate <=> (S)-2-Aceto-2-hydroxybutanoate + CO2 (R08648, EC 2.2.1.6). Catalysed by acetolactate synthase I/II/III large subunit: Ahos_1164, Ahos_1825.
7. (S)-2-Aceto-2-hydroxybutanoate <=> (R)-3-Hydroxy-3-methyl-2-oxopentanoate (R05069, EC 1.1.1.86). Catalysed by ketol-acid reductoisomerase: Ahos_1166.
8. (R)-3-Hydroxy-3-methyl-2-oxopentanoate => (R)-2,3-Dihydroxy-3-methylpentanoate. (R)-2,3-Dihydroxy-3-methylpentanoate + NADP+ <=> (R)-3-Hydroxy-3-methyl-2-oxopentanoate + NADPH + H+ (R05068, EC 1.1.1.86). Catalysed by ketol-acid reductoisomerase: Ahos_1166.
9. (R)-2,3-Dihydroxy-3-methylpentanoate => (S)-3-Methyl-2-oxopentanoic acid. (R)-2,3-Dihydroxy-3-methylpentanoate <=> (S)-3-Methyl-2-oxopentanoic acid + H2O (R05070, EC 4.2.1.9). Catalysed by dihydroxy-acid dehydratase: Ahos_2347.
10. (S)-3-Methyl-2-oxopentanoic acid <=> L-Isoleucine. Reaction R02199. No gene is listed for this step.

Reaction sequence 6 (genes listed for only part of it)
1. Pyruvate => (R)-2-Methylmalate. Reaction R07399. No gene is listed for this step.
2. (R)-2-Methylmalate => 2-Methylmaleate. (R)-2-Methylmalate <=> 2-Methylmaleate + H2O (R03896, EC 4.2.1.35). Catalysed by 3-isopropylmalate/(R)-2-methylmalate dehydratase large subunit: Ahos_2077; 3-isopropylmalate/(R)-2-methylmalate dehydratase small subunit: Ahos_2078.
3. 2-Methylmaleate => D-erythro-3-Methylmalate. 2-Methylmaleate + H2O <=> D-erythro-3-Methylmalate (R03898, EC 4.2.1.35). Catalysed by 3-isopropylmalate/(R)-2-methylmalate dehydratase large subunit: Ahos_2077; 3-isopropylmalate/(R)-2-methylmalate dehydratase small subunit: Ahos_2078.
4. D-erythro-3-Methylmalate => 2-Oxobutanoate. 2-Oxobutanoate + CO2 + NADH + H+ <=> D-erythro-3-Methylmalate + NAD+ (R00994, EC 1.1.1.85). Catalysed by 3-isopropylmalate dehydrogenase: Ahos_0841.

Further reactions
- L-Glutamate => N-Acetyl-L-glutamate. Acetyl-CoA + L-Glutamate <=> CoA + N-Acetyl-L-glutamate (R00259, EC 2.3.1.1). Catalysed by N-acetylglutamate synthase: Ahos_2263.
- L-Aspartate => 4-Phospho-L-aspartate. ATP + L-Aspartate <=> ADP + 4-Phospho-L-aspartate (R00480, EC 2.7.2.4). Catalysed by aspartate kinase: Ahos_1363.
- 4-Phospho-L-aspartate => L-Aspartate 4-semialdehyde. L-Aspartate 4-semialdehyde + Orthophosphate + NADP+ <=> 4-Phospho-L-aspartate + NADPH + H+ (R02291, EC 1.2.1.11). Catalysed by aspartate-semialdehyde dehydrogenase: Ahos_1364.
- Links 2-Oxoglutarate + L-Phenylalanine and L-Glutamate + Phenylpyruvate. L-Phenylalanine + 2-Oxoglutarate <=> Phenylpyruvate + L-Glutamate (R00694, EC 2.6.1.1). Catalysed by aspartate aminotransferase: Ahos_1347.
- Links 2-Oxoglutarate + L-Tyrosine and L-Glutamate + 3-(4-Hydroxyphenyl)pyruvate. L-Tyrosine + 2-Oxoglutarate <=> 3-(4-Hydroxyphenyl)pyruvate + L-Glutamate (R00734, EC 2.6.1.1). Catalysed by aspartate aminotransferase: Ahos_1347.
- 2-Oxoglutarate => Succinyl-CoA. 2 Reduced ferredoxin + Succinyl-CoA + CO2 + 2 H+ <=> 2 Oxidized ferredoxin + 2-Oxoglutarate + CoA (R01197, EC 1.2.7.11, 1.2.7.3). Catalysed by 2-oxoglutarate/2-oxoacid ferredoxin oxidoreductase subunit alpha: Ahos_0090, Ahos_0300; 2-oxoglutarate/2-oxoacid ferredoxin oxidoreductase subunit beta: Ahos_0089, Ahos_0301.
- 2-Oxoglutarate => Succinyl-CoA. 2-Oxoglutarate + CoA + NAD+ <=> Succinyl-CoA + CO2 + NADH + H+ (R08549, EC 1.2.1.105). Catalysed by dihydrolipoyl dehydrogenase: Ahos_0087, Ahos_0541, Ahos_1122, Ahos_1700.
- 2-Oxoadipate => Glutaryl-CoA. 2-Oxoadipate + CoA + NAD+ <=> Glutaryl-CoA + CO2 + NADH + H+ (R01933, EC 1.2.1.-). Catalysed by dihydrolipoyl dehydrogenase: Ahos_0087, Ahos_0541, Ahos_1122, Ahos_1700.
- 2-Oxoadipate <=> L-2-Aminoadipate. L-2-Aminoadipate + 2-Oxoglutarate <=> 2-Oxoadipate + L-Glutamate (R01939, EC 2.6.1.39). Catalysed by 2-aminoadipate transaminase: Ahos_0582.
- Pyruvate => Acetyl-CoA. Pyruvate + CoA + NAD+ <=> Acetyl-CoA + CO2 + NADH + H+ (R00209, EC 1.2.1.104). Catalysed by dihydrolipoyl dehydrogenase: Ahos_0087, Ahos_0541, Ahos_1122, Ahos_1700.
- Pyruvate => Acetyl-CoA. 2 Reduced ferredoxin + Acetyl-CoA + CO2 + 2 H+ <=> 2 Oxidized ferredoxin + Pyruvate + CoA (R01196, EC 1.2.7.1, 1.2.7.11). Catalysed by pyruvate ferredoxin oxidoreductase alpha subunit: Ahos_1950; pyruvate ferredoxin oxidoreductase beta subunit: Ahos_1949; pyruvate ferredoxin oxidoreductase delta subunit: Ahos_1951; pyruvate ferredoxin oxidoreductase gamma subunit: Ahos_1952; 2-oxoglutarate/2-oxoacid ferredoxin oxidoreductase subunit alpha: Ahos_0090, Ahos_0300; 2-oxoglutarate/2-oxoacid ferredoxin oxidoreductase subunit beta: Ahos_0089, Ahos_0301.
- 3-Methyl-2-oxobutanoic acid => 2-Methylpropanoyl-CoA. 3-Methyl-2-oxobutanoic acid + CoA + NAD+ <=> 2-Methylpropanoyl-CoA + CO2 + NADH + H+ (R01210, EC 1.2.1.25). Catalysed by dihydrolipoyl dehydrogenase: Ahos_0087, Ahos_0541, Ahos_1122, Ahos_1700.
- 2-Oxobutanoate => Propanoyl-CoA. 2 Oxidized ferredoxin + 2-Oxobutanoate + CoA <=> 2 Reduced ferredoxin + Propanoyl-CoA + CO2 + 2 H+ (R01199, EC 1.2.7.1). Catalysed by pyruvate ferredoxin oxidoreductase alpha subunit: Ahos_1950; pyruvate ferredoxin oxidoreductase beta subunit: Ahos_1949; pyruvate ferredoxin oxidoreductase delta subunit: Ahos_1951; pyruvate ferredoxin oxidoreductase gamma subunit: Ahos_1952.
- (S)-3-Methyl-2-oxopentanoic acid => (S)-2-Methylbutanoyl-CoA. (S)-3-Methyl-2-oxopentanoic acid + CoA + NAD+ <=> (S)-2-Methylbutanoyl-CoA + CO2 + NADH + H+ (R03171, EC 1.2.1.25). Catalysed by dihydrolipoyl dehydrogenase: Ahos_0087, Ahos_0541, Ahos_1122, Ahos_1700.
- Oxaloacetate <=> L-Aspartate. L-Aspartate + 2-Oxoglutarate <=> Oxaloacetate + L-Glutamate (R00355, EC 2.6.1.1). Catalysed by aspartate aminotransferase: Ahos_1347.
- alpha-Isopropylmalate => (2R,3S)-3-Isopropylmalate. (2R,3S)-3-Isopropylmalate <=> alpha-Isopropylmalate (R10170, EC 4.2.1.33). Catalysed by 3-isopropylmalate/(R)-2-methylmalate dehydratase large subunit: Ahos_2077; 3-isopropylmalate/(R)-2-methylmalate dehydratase small subunit: Ahos_2078.
- (2R,3S)-3-Isopropylmalate => 4-Methyl-2-oxopentanoate. (2R,3S)-3-Isopropylmalate + NAD+ <=> 4-Methyl-2-oxopentanoate + CO2 + NADH + H+ (R10052, EC 1.1.1.85). Catalysed by 3-isopropylmalate dehydrogenase: Ahos_0841.
- 4-Methyl-2-oxopentanoate => 3-Methylbutanoyl-CoA. 4-Methyl-2-oxopentanoate + CoA + NAD+ <=> 3-Methylbutanoyl-CoA + CO2 + NADH + H+ (R01651, EC 1.2.1.25). Catalysed by dihydrolipoyl dehydrogenase: Ahos_0087, Ahos_0541, Ahos_1122, Ahos_1700.
- L-Alanine <=> Pyruvate. L-Alanine + Glyoxylate <=> Pyruvate + Glycine (R00369, EC 2.6.1.-). Catalysed by 2-aminoadipate transaminase: Ahos_0582.
- 2-(2'-Methylthio)ethylmalic acid <=> 3-(2'-Methylthio)ethylmalic acid (R08620, EC 4.2.1.170). Catalysed by 3-isopropylmalate/(R)-2-methylmalate dehydratase large subunit: Ahos_2077.
- 2-(3'-Methylthio)propylmalic acid <=> 3-(3'-Methylthio)propylmalic acid (R08624, EC 4.2.1.170). Catalysed by 3-isopropylmalate/(R)-2-methylmalate dehydratase large subunit: Ahos_2077.
- 2-(4'-Methylthio)butylmalic acid <=> 3-(4'-Methylthio)butylmalic acid (R08628, EC 4.2.1.170). Catalysed by 3-isopropylmalate/(R)-2-methylmalate dehydratase large subunit: Ahos_2077.
- 2-(5'-Methylthio)pentylmalic acid <=> 3-(5'-Methylthio)pentylmalic acid (R08634, EC 4.2.1.170). Catalysed by 3-isopropylmalate/(R)-2-methylmalate dehydratase large subunit: Ahos_2077.
- 2-(6'-Methylthio)hexylmalic acid <=> 3-(6'-Methylthio)hexylmalic acid (R08641, EC 4.2.1.170). Catalysed by 3-isopropylmalate/(R)-2-methylmalate dehydratase large subunit: Ahos_2077.
- 2-(7'-Methylthio)heptylmalic acid <=> 3-(7'-Methylthio)heptylmalic acid (R08645, EC 4.2.1.170). Catalysed by 3-isopropylmalate/(R)-2-methylmalate dehydratase large subunit: Ahos_2077.

Name of this pathway: 2-Oxocarboxylic acid metabolism - Acidianus hospitalis
KEGG pathway aho01210
Class: Pathway map

2-Oxocarboxylic acids, also called 2-oxo acids and alpha-keto acids, are the most elementary set of metabolites that includes pyruvate (2-oxopropanoate), 2-oxobutanoate, oxaloacetate (2-oxosuccinate) and 2-oxoglutarate. This diagram illustrates the architecture of chain extension and modification reaction modules for 2-oxocarboxylic acids. The chain extension module RM001 is a tricarboxylic pathway where acetyl-CoA derived carbon is used to extend the chain length by one. The chain modification modules RM002 (including RM032) and RM033, together with a reductive amination step (RC00006 or RC00036), generate basic and branched-chain amino acids, respectively. The modification module RM030 is used in the biosynthesis of glucosinolates, a class of plant secondary metabolites, for conversion to oxime followed by addition of thio-glucose moiety. Furthermore, the chain extension from 2-oxoadipate to 2-oxosuberate is followed by coenzyme B biosynthesis in methonogenic archaea.

Modules complete in this genome
- Lysine biosynthesis, mediated by LysW, 2-aminoadipate => lysine (M00031)
- Citrate cycle, first carbon oxidation, oxaloacetate => 2-oxoglutarate (M00010)
- Citrate cycle, second carbon oxidation, 2-oxoglutarate => oxaloacetate (M00011)
- Ornithine biosynthesis, mediated by LysW, glutamate => ornithine (M00763)
- Leucine biosynthesis, 2-oxoisovalerate => 2-oxoisocaproate (M00432)
- Pyruvate oxidation, pyruvate => acetyl-CoA (M00307)

Related pathways
- Citrate cycle (TCA cycle); Arginine biosynthesis; Alanine, aspartate and glutamate metabolism; Glycine, serine and threonine metabolism; Cysteine and methionine metabolism; Valine, leucine and isoleucine biosynthesis; Lysine biosynthesis; Lysine degradation; Pyruvate metabolism; Propanoate metabolism; Methane metabolism
